Drug metabolism - cytochrome P450 in Leptospira interrogans serovar Linhai str. 56609
Subsystem of 1395589.3 (emmamglass/PATHGENN), a genome-scale metabolic model of Leptospira interrogans serovar Linhai str. 56609. It holds 8 reactions and 15 genes.
The model file names no subsystems; reactions are grouped by the subsystem or pathway that their identifiers have in BiGG, VMH, KEGG or MetaCyc, so a group may be only a fragment of its pathway.
Gene identifiers with a prefix, such as grs:C7S20_17155, appear to be sequence matches in KEGG and can belong to other species.

1. Demethylcitalopram:Oxygen Oxidoreductase(Deaminating)(Flavin-Containing), EC 1.4.3.4
   Demethylcitalopram + H2O + O2 -> Methanamine + Citalopram aldehyde + H2O2  (cytosol)
   Genes: grs:C7S20_17155 or cthe:Chro_2389

2. Citalopram:oxygen oxidoreductase(deaminating)(flavin-containing), EC 1.4.3.4
   Citalopram + H2O + O2 <-> (CH3)2NH + H2O2 + Citalopram aldehyde  (cytosol)
   Genes: grs:C7S20_17155 or cthe:Chro_2389

3. Didemethylcitalopram:Oxygen Oxidoreductase(Deaminating)(Flavin-Containing), EC 1.4.3.4
   Didemethylcitalopram + H2O + O2 -> NH3 + H2O2 + Citalopram aldehyde  (cytosol)
   Genes: grs:C7S20_17155 or cthe:Chro_2389

4. 2-phenyl-1,3-propanediol monocarbamate:NAD+ oxidoreductase, EC 1.1.1.1
   2-Phenyl-1,3-propanediol monocarbamate + NAD <-> 3-Carbamoyl-2-phenylpropionaldehyde + NADH + H+  (cytosol)
   Genes: lil:LA_0325 or lic:LIC_11357 or tpe:Tpen_1516 or lil:LA_3354 or bxe:Bxe_C1266 or lic:LIC_11586

5. 4-hydroxy-5-phenyltetrahydro-1,3-oxazin-2-one:NAD+ oxidoreductase, EC 1.1.1.1
   4-Hydroxy-5-phenyltetrahydro-1,3-oxazin-2-one + NAD -> 5-Phenyl-1,3-oxazinane-2,4-dione + NADH + H+  (cytosol)
   Genes: lil:LA_0325 or lic:LIC_11357 or tpe:Tpen_1516 or lil:LA_3354 or bxe:Bxe_C1266 or lic:LIC_11586

6. alcophosphamide:NAD+ oxidoreductase, EC 1.1.1.1
   Aldophosphamide + NADH + H+ <-> Alcophosphamide + NAD  (cytosol)
   Genes: lil:LA_0325 or lic:LIC_11357 or tpe:Tpen_1516 or lil:LA_3354 or bxe:Bxe_C1266 or lic:LIC_11586

7. tamoxifen,NADPH:oxygen oxidoreductase (N-oxide-forming), EC 1.14.13.8
   Tamoxifen + NADPH + O2 <-> Tamoxifen N-oxide + H2O + NADP  (cytosol)
   Genes: laj:A0128_18850 or toq:HCG51_04390

8. 4-Glutathionyl Cyclophosphamide Hydrolase, EC 2.5.1.18
   GSH + Aldophosphamide <-> 4-Glutathionyl cyclophosphamide + H2O  (cytosol)
   Genes: sjp:SJA_C1-19860 or rsm:CMR15_20106 or lil:LA_0595 or lil:LA_2623 or rso:RSc0992